Galactose metabolism in Slackia exigua (metagenomic species pangenome msp_0677c)
Subsystem of Gut microbiome atlas model msp_0677c, a genome-scale metabolic model of Slackia exigua (metagenomic species pangenome msp_0677c). It holds 5 reactions.
The model file names no subsystems; reactions are grouped by the subsystem or pathway that their identifiers have in BiGG, VMH, KEGG or MetaCyc, so a group may be only a fragment of its pathway.

1. UDPglucose 4-epimerase (rxn00214), EC 5.1.3.2
   UDP-glucose <=> UDP-galactose  (cytosol)

2. UDP-D-galactopyranose furanomutase (rxn00358), EC 5.4.99.9
   UDP-galactose <=> UDP-D-galacto-1,4-furanose  (cytosol)

3. Galactitol-1-phosphate:NAD oxidoreductase (rxn03856), EC 1.1.1.251
   NAD + Galactitol 1-phosphate <=> NADH + H+ + D-Tagatose 6-phosphate  (cytosol)

4. ATP:D-tagatose-6-phosphate 1-phosphotransferase (rxn02314), EC 2.7.1.11, 2.7.1.144, 2.7.1.145, 2.7.1.56
   ATP + D-Tagatose 6-phosphate => ADP + D-Tagatose 1,6-biphosphate  (cytosol)

5. D-Tagatose 1,6-bisphosphate triosephosphate lyase (rxn00787), EC 4.1.2.40
   D-Tagatose 1,6-biphosphate <=> Glycerone-phosphate + Glyceraldehyde3-phosphate  (cytosol)